Pathway: Biotin metabolism - Bacteroides thetaiotaomicron 7330
KEGG pathway btho00780
Organism: Bacteroides thetaiotaomicron 7330 (Prokaryotes > Bacteria > Bacteroidota > Bacteroides)
Derived from the reference map by orthology, which does not show that the pathway is active here.
Class: Metabolism > Metabolism of cofactors and vitamins

## Biotin biosynthesis, pimeloyl-ACP/CoA => biotin (module M00123, complete in this genome)
1) Pimeloyl-[acyl-carrier protein] => 8-Amino-7-oxononanoate. Pimeloyl-[acyl-carrier protein] + L-Alanine <=> 8-Amino-7-oxononanoate + Acyl-carrier protein + CO2 (R10124, EC 2.3.1.47). Catalysed by 8-amino-7-oxononanoate synthase: bioF_1 (Btheta7330_01772).
2) New starting compound: Pimeloyl-CoA => 8-Amino-7-oxononanoate. Pimeloyl-CoA + L-Alanine <=> 8-Amino-7-oxononanoate + CoA + CO2 (R03210, EC 2.3.1.47). Catalysed by 8-amino-7-oxononanoate synthase: bioF_1.
3) 8-Amino-7-oxononanoate => 7,8-Diaminononanoate. S-Adenosyl-L-methionine + 8-Amino-7-oxononanoate <=> S-Adenosyl-4-methylthio-2-oxobutanoate + 7,8-Diaminononanoate (R03231, EC 2.6.1.62). Catalysed by adenosylmethionine---8-amino-7-oxononanoate aminotransferase: bioA (Btheta7330_01773).
4) 7,8-Diaminononanoate => Dethiobiotin. ATP + 7,8-Diaminononanoate + CO2 <=> ADP + Orthophosphate + Dethiobiotin (R03182, EC 6.3.3.3). Catalysed by dethiobiotin synthetase: bioD1 (Btheta7330_01769).
5) Dethiobiotin => Biotin. Dethiobiotin + Sulfur donor + 2 S-Adenosyl-L-methionine + 2 e- + 2 H+ <=> Biotin + 2 L-Methionine + 2 5'-Deoxyadenosine (R01078, EC 2.8.1.6). Catalysed by biotin synthase: bioB (Btheta7330_01175).

## Pimeloyl-ACP biosynthesis, BioC-BioH pathway, malonyl-ACP => pimeloyl-ACP (module M00572, partly present)
1) Malonyl-[acyl-carrier protein] => Malonyl-[acp] methyl ester. S-Adenosyl-L-methionine + Malonyl-[acyl-carrier protein] <=> S-Adenosyl-L-homocysteine + Malonyl-[acp] methyl ester (R09543, EC 2.1.1.197). Catalysed by malonyl-CoA O-methyltransferase: bioC (Btheta7330_01770).
2) Malonyl-[acp] methyl ester => 3-Ketoglutaryl-[acp] methyl ester. Malonyl-[acp] methyl ester + Malonyl-[acyl-carrier protein] <=> 3-Ketoglutaryl-[acp] methyl ester + CO2 + Acyl-carrier protein (R10115, EC 2.3.1.179). Catalysed by 3-oxoacyl-[acyl-carrier-protein] synthase II: fabF (Btheta7330_04942).
3) 3-Ketoglutaryl-[acp] methyl ester => 3-Hydroxyglutaryl-[acp] methyl ester. 3-Ketoglutaryl-[acp] methyl ester + NADPH + H+ <=> 3-Hydroxyglutaryl-[acp] methyl ester + NADP+ (R10116, EC 1.1.1.100). Catalysed by 3-oxoacyl-[acyl-carrier protein] reductase: fabG_2 (Btheta7330_04516).
4) 3-Hydroxyglutaryl-[acp] methyl ester => Enoylglutaryl-[acp] methyl ester. Reaction R10117. No gene is listed for this step.
5) Enoylglutaryl-[acp] methyl ester => Glutaryl-[acp] methyl ester. Enoylglutaryl-[acp] methyl ester + NADPH + H+ <=> Glutaryl-[acp] methyl ester + NADP+ (R10118, EC 1.3.1.10). Catalysed by enoyl-[acyl-carrier protein] reductase I: fabI (Btheta7330_03919).
6) Glutaryl-[acp] methyl ester => 3-Ketopimeloyl-[acp] methyl ester. Glutaryl-[acp] methyl ester + Malonyl-[acyl-carrier protein] <=> 3-Ketopimeloyl-[acp] methyl ester + CO2 + Acyl-carrier protein (R10119, EC 2.3.1.179). Catalysed by 3-oxoacyl-[acyl-carrier-protein] synthase II: fabF.
7) 3-Ketopimeloyl-[acp] methyl ester => 3-Hydroxypimeloyl-[acp] methyl ester. 3-Ketopimeloyl-[acp] methyl ester + NADPH + H+ <=> 3-Hydroxypimeloyl-[acp] methyl ester + NADP+ (R10120, EC 1.1.1.100). Catalysed by 3-oxoacyl-[acyl-carrier protein] reductase: fabG_2.
8) 3-Hydroxypimeloyl-[acp] methyl ester => Enoylpimeloyl-[acp] methyl ester. Reaction R10121. No gene is listed for this step.
9) Enoylpimeloyl-[acp] methyl ester => Pimeloyl-[acyl-carrier protein] methyl ester. Enoylpimeloyl-[acp] methyl ester + NADPH + H+ <=> Pimeloyl-[acyl-carrier protein] methyl ester + NADP+ (R10122, EC 1.3.1.10). Catalysed by enoyl-[acyl-carrier protein] reductase I: fabI.
10) Pimeloyl-[acyl-carrier protein] methyl ester => Pimeloyl-[acyl-carrier protein]. Pimeloyl-[acyl-carrier protein] methyl ester + H2O <=> Pimeloyl-[acyl-carrier protein] + Methanol (R09725, EC 3.1.1.85). Catalysed by pimeloyl-[acyl-carrier protein] methyl ester esterase: Btheta7330_01771.

## Further reactions
* 8-Amino-7-(carboxyamino)nonanoate => Dethiobiotin. 8-Amino-7-(carboxyamino)nonanoate + ATP <=> Dethiobiotin + ADP + Orthophosphate (R12934, EC 6.3.3.3). Catalysed by dethiobiotin synthetase: bioD1.
* Biotin => Biotinyl-5'-AMP. ATP + Biotin <=> Diphosphate + Biotinyl-5'-AMP (R01074, EC 6.3.4.15). Catalysed by BirA family transcriptional regulator, biotin operon repressor / biotin---[acetyl-CoA-carboxylase] ligase: birA (Btheta7330_00804).
* Biotinyl-5'-AMP => Holo-[carboxylase]. Biotinyl-5'-AMP + Apo-[carboxylase] <=> AMP + Holo-[carboxylase] (R05145, EC 6.3.4.15). Catalysed by BirA family transcriptional regulator, biotin operon repressor / biotin---[acetyl-CoA-carboxylase] ligase: birA.

## Other genes on the map
* bioF_2 (Btheta7330_02500): 8-amino-7-oxononanoate synthase [K00654; EC 2.3.1.50]

## Modules complete in this genome
* Biotin biosynthesis, pimeloyl-ACP/CoA => biotin (M00123)
